Valine, leucine and isoleucine degradation in an organism or community that the file does not name
Subsystem of SRR9221909.asm1 (Gibbons-Lab/2021_microbiome_course_data), a genome-scale metabolic model of an organism or community that the file does not name. It holds 6 reactions and 2 genes.
The model file names no subsystems; reactions are grouped by the subsystem or pathway that their identifiers have in BiGG, VMH, KEGG or MetaCyc, so a group may be only a fragment of its pathway.

- 2-Methylprop-2-enoyl-CoA + H2O -> (S)-3-Hydroxyisobutyryl-CoA in the cytosol. 3-hydroxyacyl-CoA dehydratase (3-hydroxyisobutyryl-CoA) (mitochondria) (EC 4.2.1.17), no gene assigned.
- 3-Methylbut-2-enoyl-CoA + ATP + Bicarbonate -> 3-Methylglutaconyl-CoA + ADP + H+ + Phosphate in the cytosol. Methylcrotonoyl-CoA carboxylase (EC 6.4.1.4), encoded by k79_122_220.
- 3-Methylglutaconyl-CoA + H2O <-> Hydroxymethylglutaryl CoA in the cytosol. Methylglutaconyl-CoA hydratase (EC 4.2.1.18), no gene assigned.
- 4-Methyl-2-oxopentanoate + CoA + NAD+ <-> CO2 + Isovaleryl-CoA + NADH in the cytosol. 2-oxoisovalerate dehydrogenase (acylating; 4-methyl-2-oxopentaoate) (EC 1.2.1.25), encoded by k79_122_173.
- 3-Methyl-2-oxobutanoate + CoA + NAD+ -> CO2 + Isobutyryl-CoA + NADH in the cytosol. 2-oxoisovalerate dehydrogenase (acylating; 3-methyl-2-oxobutanoate) (EC 1.2.1.25), encoded by k79_122_173.
- (S)-3-Methyl-2-oxopentanoate + CoA + NAD+ -> 2-Methylbutanoyl-CoA + CO2 + NADH in the cytosol. 2-oxoisovalerate dehydrogenase (acylating; 3-methyl-2-oxopentanoate) (EC 1.2.1.25), encoded by k79_122_173.

Genes: k79_122_220, k79_122_173